A KEGG organism pathway
Organism: Rhodopseudomonas palustris DX-1 (Prokaryotes > Bacteria > Alphaproteobacteria > Rhodopseudomonas)
The steps and any description are KEGG's general ones. This genome's genes are matched to them by orthology.
Only part of this genome's gene assignments is listed here.

## Reaction sequence 1
Step 1: UDP-glucose => UDP-glucuronate. UDP-glucose + H2O + 2 NAD+ <=> UDP-glucuronate + 2 NADH + 2 H+ (R00286, EC 1.1.1.22). Catalysed by UDPglucose 6-dehydrogenase: Rpdx1_4277.
Step 2: UDP-glucuronate <=> UDP-D-galacturonate (R01385, EC 5.1.3.6). Catalysed by UDP-glucuronate 4-epimerase: Rpdx1_4240.

## Further reactions
* L-Gulonate <=> L-Gulono-1,4-lactone. L-Gulono-1,4-lactone + H2O <=> L-Gulonate (R02933, EC 3.1.1.17). Catalysed by gluconolactonase: Rpdx1_1725.
* D-Glucuronolactone <=> D-Glucarate. D-Glucuronolactone + NAD+ + 2 H2O <=> D-Glucarate + NADH + H+ (R02957, EC 1.2.1.3). Catalysed by aldehyde dehydrogenase (NAD+): Rpdx1_3373.
* 2,5-Dioxopentanoate <=> 2-Oxoglutarate. 2,5-Dioxopentanoate + NADP+ + H2O <=> 2-Oxoglutarate + NADPH + H+ (R00264, EC 1.2.1.3). Catalysed by aldehyde dehydrogenase (NAD+): Rpdx1_3373.

The pathway described above: Ascorbate and aldarate metabolism - Rhodopseudomonas palustris DX-1
KEGG pathway rpx00053
Class: Metabolism > Carbohydrate metabolism

## Modules complete in this genome
* UDP-GlcA/GalA biosynthesis, UDP-Glc => UDP-GlcA => UDP-GalA (M00999)
